Pathway: Nitrogen cycle - Pseudomonas kurunegalensis
KEGG pathway pkk01310
Organism: Pseudomonas kurunegalensis (Prokaryotes > Bacteria > other Gammaproteobacteria > Pseudomonas)
Genes are placed on KEGG's reference pathway by orthology. The organism may not use every step.
Class: Pathway map

## Reactions
Nitrite => Ammonia. Ammonia + 3 NAD+ + 2 H2O <=> Nitrite + 3 NADH + 3 H+ (R00787, EC 1.7.1.15, 1.7.1.4). Catalysed by nitrite reductase (NADH) large subunit: nirB (QQ992_06605); nitrite reductase (NADH) small subunit: nirD (QQ992_06610); nitrite reductase [NAD(P)H] small subunit: QQ992_13740.
